# Metabolic pathways - Hydrogenophaga pseudoflava (part 6 of 9)
KEGG pathway hpse01100
Organism: Hydrogenophaga pseudoflava (Prokaryotes > Bacteria > Betaproteobacteria > Hydrogenophaga)
Derived from the reference map by orthology, which does not show that the pathway is active here.

UDP-MurNAc biosynthesis, anhMurNAc => UDP-MurNAc (module M00996, partly present):
3. N-Acetylmuramate <=> N-Acetylmuramic acid alpha-1-phosphate. N-Acetylmuramate + ATP <=> N-Acetylmuramic acid alpha-1-phosphate + ADP (R11024, EC 2.7.1.221). Catalysed by N-acetylmuramate 1-kinase: HPF_23035.
4. N-Acetylmuramic acid alpha-1-phosphate <=> UDP-N-acetylmuramate. N-Acetylmuramic acid alpha-1-phosphate + UTP <=> UDP-N-acetylmuramate + Diphosphate (R11025, EC 2.7.7.99). Catalysed by N-acetyl-alpha-D-muramate 1-phosphate uridylyltransferase: hddC (HPF_22905).

C10-C20 isoprenoid biosynthesis, bacteria (module M00364, partly present):
1. Dimethylallyl diphosphate + Isopentenyl diphosphate <=> Geranyl diphosphate. Dimethylallyl diphosphate + Isopentenyl diphosphate <=> Diphosphate + Geranyl diphosphate (R01658, EC 2.5.1.1). Catalysed by farnesyl diphosphate synthase: HPF_09390.
2. Geranyl diphosphate + Isopentenyl diphosphate <=> trans,trans-Farnesyl diphosphate. Geranyl diphosphate + Isopentenyl diphosphate <=> Diphosphate + trans,trans-Farnesyl diphosphate (R02003, EC 2.5.1.10). Catalysed by farnesyl diphosphate synthase: HPF_09390.
3. trans,trans-Farnesyl diphosphate + Isopentenyl diphosphate <=> Geranylgeranyl diphosphate. Reaction R02061. No gene is listed for this step.

Propanoyl-CoA metabolism, propanoyl-CoA => succinyl-CoA (module M00741, partly present):
1. Propanoyl-CoA <=> (S)-Methylmalonyl-CoA. ATP + Propanoyl-CoA + HCO3- <=> ADP + Orthophosphate + (S)-Methylmalonyl-CoA (R01859, EC 6.4.1.3). Catalysed by propionyl-CoA carboxylase alpha subunit: accA6 (HPF_14730); propionyl-CoA carboxylase beta subunit: accD1 (HPF_14735); acetyl-CoA/propionyl-CoA/long-chain acyl-CoA carboxylase, biotin carboxylase, biotin carboxyl carrier protein: accA5.
2. (S)-Methylmalonyl-CoA <=> (R)-Methylmalonyl-CoA. Reaction R02765. No gene is listed for this step.
3. (R)-Methylmalonyl-CoA <=> Succinyl-CoA (R00833, EC 5.4.99.2). Catalysed by methylmalonyl-CoA mutase: scpA3 (HPF_14745).

Galactose degradation, Leloir pathway, galactose => alpha-D-glucose-1P (module M00632, partly present):
1. D-Galactose <=> alpha-D-Galactose (R10619, EC 5.1.3.3). Catalysed by aldose 1-epimerase: mro (HPF_05130), galM (HPF_09085), HPF_19950.
2. alpha-D-Galactose <=> alpha-D-Galactose 1-phosphate. Reaction R01092. No gene is listed for this step.
3. alpha-D-Galactose 1-phosphate + UDP-glucose <=> UDP-alpha-D-galactose + D-Glucose 1-phosphate. Reaction R00955. No gene is listed for this step.
4. UDP-alpha-D-galactose <=> UDP-glucose. UDP-glucose <=> UDP-alpha-D-galactose (R00291, EC 5.1.3.2). Catalysed by UDP-glucose 4-epimerase: galE1 (HPF_10930).

Glycogen degradation, glycogen => glucose-6P (module M00855, partly present):
1. Starch <=> D-Glucose 1-phosphate. Starch + Orthophosphate <=> Amylose + D-Glucose 1-phosphate (R02111, EC 2.4.1.1). Catalysed by glycogen phosphorylase: malP (HPF_20825); 4-alpha-glucanotransferase: malQ (HPF_20810).
2. D-Glucose 1-phosphate <=> D-Glucose 6-phosphate (R08639, EC 5.4.2.2). Catalysed by phosphoglucomutase: pgm (HPF_02260).

GDP-DDmanHep biosynthesis, sedoheptulose-7P => GDP-DDmanHep (module M01028, partly present):
1. Sedoheptulose 7-phosphate <=> D-glycero-alpha-D-manno-Heptose 7-phosphate (R09769, EC 5.3.1.28). Catalysed by D-sedoheptulose 7-phosphate isomerase: gmhA (HPF_02615).
2. D-glycero-alpha-D-manno-Heptose 7-phosphate <=> D-glycero-alpha-D-manno-Heptose 1,7-bisphosphate. Reaction R09770. No gene is listed for this step.
3. D-glycero-alpha-D-manno-Heptose 1,7-bisphosphate <=> D-glycero-alpha-D-manno-Heptose 1-phosphate. D-glycero-alpha-D-manno-Heptose 1,7-bisphosphate + H2O <=> D-glycero-alpha-D-manno-Heptose 1-phosphate + Orthophosphate (R09771, EC 3.1.3.83). Catalysed by D-glycero-D-manno-heptose 1,7-bisphosphate phosphatase: HPF_21195.
4. D-glycero-alpha-D-manno-Heptose 1-phosphate <=> GDP-D-glycero-alpha-D-manno-heptose. Reaction R09772. No gene is listed for this step.

Further reactions:
(25R)-3alpha,7alpha,12alpha-Trihydroxy-5beta-cholestan-26-oyl-CoA <=> (25S)-3alpha,7alpha,12alpha-Trihydroxy-5beta-cholestan-26-oyl-CoA (R08734, EC 5.1.99.4). Catalysed by alpha-methylacyl-CoA racemase: frc4 (HPF_13345).
(25R)-3alpha,7alpha-Dihydroxy-5beta-cholestanoyl-CoA <=> (25S)-3alpha,7alpha-Dihydroxy-5beta-cholestanoyl-CoA (R08739, EC 5.1.99.4). Catalysed by alpha-methylacyl-CoA racemase: frc4.
3-Hydroxypropionyl-CoA <=> Propenoyl-CoA. 3-Hydroxypropionyl-CoA <=> Propenoyl-CoA + H2O (R03045, EC 4.2.1.17). Catalysed by enoyl-CoA hydratase: echA2, echA3; 3-hydroxyacyl-CoA dehydrogenase / enoyl-CoA hydratase / 3-hydroxybutyryl-CoA epimerase: fadJ1, fadJ2.
3-Oxo-OPC8-CoA <=> OPC6-CoA. OPC6-CoA + Acetyl-CoA <=> CoA + 3-Oxo-OPC8-CoA (R07891, EC 2.3.1.16). Catalysed by acetyl-CoA acyltransferase: fadA2, fadA1.
3-Oxo-OPC6-CoA <=> OPC4-CoA. OPC4-CoA + Acetyl-CoA <=> CoA + 3-Oxo-OPC6-CoA (R07895, EC 2.3.1.16). Catalysed by acetyl-CoA acyltransferase: fadA2, fadA1.
3-Oxo-OPC4-CoA <=> (+)-7-Isojasmonic acid CoA. (+)-7-Isojasmonic acid CoA + Acetyl-CoA <=> CoA + 3-Oxo-OPC4-CoA (R07899, EC 2.3.1.16). Catalysed by acetyl-CoA acyltransferase: fadA2, fadA1.
Acetoacetyl-CoA <=> (R)-3-Hydroxybutanoyl-CoA. (R)-3-Hydroxybutanoyl-CoA + NADP+ <=> Acetoacetyl-CoA + NADPH + H+ (R01977, EC 1.1.1.36). Catalysed by acetoacetyl-CoA reductase: phbB (HPF_14780).
2-Oxoglutarate <=> L-Glutamate. L-Glutamate + NADP+ + H2O <=> 2-Oxoglutarate + Ammonia + NADPH + H+ (R00248, EC 1.4.1.13, 1.4.1.3, 1.4.1.4). Catalysed by glutamate dehydrogenase (NAD(P)+): gdhA1 (HPF_07580); glutamate dehydrogenase (NADP+): gdhA2 (HPF_08930); glutamate synthase (NADPH) large chain: gltB2 (HPF_19765); glutamate synthase (NADPH) small chain: gltB1 (HPF_19760).
5'-Methylthioadenosine <=> 5-Methylthio-D-ribose. 5'-Methylthioadenosine + H2O <=> Adenine + 5-Methylthio-D-ribose (R01401, EC 3.2.2.9). Catalysed by adenosylhomocysteine nucleosidase: mtnN (HPF_21980).
5'-Methylthioadenosine <=> S-Methyl-5-thio-D-ribose 1-phosphate. 5'-Methylthioadenosine + Orthophosphate <=> Adenine + S-Methyl-5-thio-D-ribose 1-phosphate (R01402, EC 2.4.2.28). Catalysed by purine-nucleoside/S-methyl-5'-thioadenosine phosphorylase / adenosine deaminase: yfiH.
4-Methylthio-2-oxobutanoic acid <=> L-Methionine. 4-Methylthio-2-oxobutanoic acid + L-Glutamate <=> L-Methionine + 2-Oxoglutarate (R07396, EC 2.6.1.57). Catalysed by aromatic-amino-acid transaminase: tyrB.
Geranylgeranyl diphosphate <=> Prephytoene diphosphate. 2 Geranylgeranyl diphosphate <=> Diphosphate + Prephytoene diphosphate (R02065, EC 2.5.1.32). Catalysed by 15-cis-phytoene synthase: crtB2 (HPF_15120).
Prephytoene diphosphate <=> 15-cis-Phytoene. Prephytoene diphosphate <=> Diphosphate + 15-cis-Phytoene (R04218, EC 2.5.1.32). Catalysed by 15-cis-phytoene synthase: crtB2.
trans-Anhydromevalonate 5-phosphate <=> Isopentenyl phosphate. trans-Anhydromevalonate 5-phosphate <=> Isopentenyl phosphate + CO2 (R12895, EC 4.1.1.126). Catalysed by flavin prenyltransferase: ubiX2.
CTP + D-Ribitol 5-phosphate <=> CDP-ribitol. CTP + D-Ribitol 5-phosphate <=> Diphosphate + CDP-ribitol (R02921, EC 2.7.7.40). Catalysed by ribitol-5-phosphate 2-dehydrogenase (NADP+) / D-ribitol-5-phosphate cytidylyltransferase: ispD2 (HPF_20235).
1,4-Dihydroxy-2-naphthoyl-CoA <=> 1,4-Dihydroxy-2-naphthoate. 1,4-Dihydroxy-2-naphthoyl-CoA + H2O <=> 1,4-Dihydroxy-2-naphthoate + CoA (R07262, EC 3.1.2.28). Catalysed by 1,4-dihydroxy-2-naphthoyl-CoA hydrolase: HPF_00795.
L-Lysine <=> D-Lysine (R00460, EC 5.1.1.10). Catalysed by amino-acid racemase: HPF_10875.
L-2-Aminoadipate <=> 2-Oxoadipate. L-2-Aminoadipate + 2-Oxoglutarate <=> 2-Oxoadipate + L-Glutamate (R01939, EC 2.6.1.39). Catalysed by 2-aminoadipate transaminase: lysN1 (HPF_10180), lysN2 (HPF_21300).
D-Ribulose 1,5-bisphosphate <=> 2-Phosphoglycolate + 3-Phospho-D-glycerate. D-Ribulose 1,5-bisphosphate + Oxygen <=> 3-Phospho-D-glycerate + 2-Phosphoglycolate (R03140, EC 4.1.1.39). Catalysed by ribulose-bisphosphate carboxylase large chain: cbbL; ribulose-bisphosphate carboxylase small chain: cbbS1.
2-Phosphoglycolate <=> Glycolate. 2-Phosphoglycolate + H2O <=> Glycolate + Orthophosphate (R01334, EC 3.1.3.18). Catalysed by phosphoglycolate phosphatase: gph1 (HPF_06210), ppaX (HPF_18760), cbbZP (HPF_21625).
Glycolate + Oxygen <=> Glyoxylate + Hydrogen peroxide (R00475, EC 1.1.3.15). Catalysed by glycolate dehydrogenase FAD-linked subunit: HPF_02675; glycolate dehydrogenase FAD-binding subunit: HPF_01105; glycolate dehydrogenase iron-sulfur subunit: lutA (HPF_01110).
Glyoxylate + L-Glutamate <=> 2-Oxoglutarate + Glycine. Glycine + 2-Oxoglutarate <=> Glyoxylate + L-Glutamate (R00372, EC 2.6.1.-). Catalysed by 2-aminoadipate transaminase: lysN1, lysN2.
Glyoxylate <=> Glycine. L-Alanine + Glyoxylate <=> Pyruvate + Glycine (R00369, EC 2.6.1.-). Catalysed by 2-aminoadipate transaminase: lysN1, lysN2.
Hydroxypyruvate <=> D-Glycerate. D-Glycerate + NADP+ <=> Hydroxypyruvate + NADPH + H+ (R01392, EC 1.1.1.79, 1.1.1.81). Catalysed by glyoxylate/hydroxypyruvate/2-ketogluconate reductase: ghrB2; glyoxylate/hydroxypyruvate reductase: ghrA1, ghrA2.
Uridine <=> alpha-D-Ribose 1-phosphate. Uridine + Orthophosphate <=> Uracil + alpha-D-Ribose 1-phosphate (R01876, EC 2.4.2.2). Catalysed by purine/pyrimidine-nucleoside phosphorylase: HPF_07290.
1,4-Dihydroxy-2-naphthoate + all-trans-Polyprenyl diphosphate <=> Demethylmenaquinol. all-trans-Polyprenyl diphosphate + 1,4-Dihydroxy-2-naphthoate <=> Demethylmenaquinol + Diphosphate + CO2 (R10757, EC 2.5.1.74). Catalysed by 1,4-dihydroxy-2-naphthoate polyprenyltransferase: menA (HPF_00510).
Demethylmenaquinol <=> Menaquinol. Demethylmenaquinol + S-Adenosyl-L-methionine <=> Menaquinol + S-Adenosyl-L-homocysteine (R09736, EC 2.1.1.163). Catalysed by demethylmenaquinone methyltransferase / 2-methoxy-6-polyprenyl-1,4-benzoquinol methylase: ubiE1, ubiE2.
5-Methoxy-2-methyl-3-(all-trans-polyprenyl)benzene-1,4-diol <=> 3-Demethylubiquinol. 5-Methoxy-2-methyl-3-(all-trans-polyprenyl)benzene-1,4-diol + Reduced acceptor + Oxygen <=> 3-Demethylubiquinol + Acceptor + H2O (R12067, EC 1.14.99.60). Catalysed by 3-demethoxyubiquinol 3-hydroxylase: coq7 (HPF_20020).
D-Xylulose <=> D-Xylulose 5-phosphate. ATP + D-Xylulose <=> ADP + D-Xylulose 5-phosphate (R01639, EC 2.7.1.17). Catalysed by xylulokinase: xylB (HPF_19925).
trans-3-Hydroxycinnamate <=> trans-2,3-Dihydroxycinnamate. trans-3-Hydroxycinnamate + Oxygen + NADH + H+ <=> trans-2,3-Dihydroxycinnamate + H2O + NAD+ (R06787, EC 1.14.13.127). Catalysed by 3-(3-hydroxy-phenyl)propionate hydroxylase: mhpA2 (HPF_04845), mhpA3 (HPF_10825), mhpA4 (HPF_15650), pcpB (HPF_20465).
Coproporphyrin III <=> Fe-coproporphyrin III. Fe-coproporphyrin III + 2 H+ <=> Coproporphyrin III + Fe2+ (R11329, EC 4.99.1.9). Catalysed by protoporphyrin/coproporphyrin ferrochelatase: hemH.
Pyruvate <=> L-Alanine. L-Alanine + 2-Oxoglutarate <=> Pyruvate + L-Glutamate (R00258, EC 2.6.1.2). Catalysed by alanine-synthesizing transaminase: alaA (HPF_09970).
Anthraniloyl-CoA <=> 2-Methylquinolin-4-ol. Anthraniloyl-CoA + 2 Malonyl-CoA <=> 2-Methylquinolin-4-ol + 3 CO2 + 3 CoA (R12049, EC 2.3.1.-). Catalysed by acyl carrier protein: HPF_16310, acpP1 (HPF_16320), acpP2 (HPF_18700).
Indoleglycerol phosphate <=> Indole. Indoleglycerol phosphate <=> Indole + D-Glyceraldehyde 3-phosphate (R02340, EC 4.2.1.20). Catalysed by tryptophan synthase alpha chain: trpA; tryptophan synthase beta chain: trpB2; tryptophan synthase beta chain: trpB1.
Ammonia <=> Hydroxylamine. Ammonia + Oxygen + Ubiquinol <=> Hydroxylamine + H2O + Ubiquinone (R00148, EC 1.14.99.39). Catalysed by methane/ammonia monooxygenase subunit B: pmoB1 (HPF_13155); methane/ammonia monooxygenase subunit C: HPF_13165.
Acetate <=> Acetyl-CoA. ATP + Acetate + CoA <=> AMP + Diphosphate + Acetyl-CoA (R00235, EC 6.2.1.1). Catalysed by acetyl-CoA synthetase: acsA2 (HPF_07240), acsA4 (HPF_13230), acsA5 (HPF_15015), acsA6 (HPF_21435).
L-Gulonate <=> L-Gulono-1,4-lactone. L-Gulono-1,4-lactone + H2O <=> L-Gulonate (R02933, EC 3.1.1.17). Catalysed by gluconolactonase: HPF_08000.
2-Aminomuconate semialdehyde <=> 2-Aminomuconate. 2-Aminomuconate semialdehyde + NAD+ + H2O <=> 2-Aminomuconate + H+ + NADH (R03889, EC 1.2.1.32). Catalysed by aminomuconate-semialdehyde/2-hydroxymuconate-6-semialdehyde dehydrogenase: xylG1.
5,10-Methylenetetrahydrofolate <=> 5-Methyltetrahydrofolate. 5-Methyltetrahydrofolate + NAD+ <=> 5,10-Methylenetetrahydrofolate + NADH + H+ (R07168, EC 1.5.1.54). Catalysed by methylenetetrahydrofolate reductase (NADH): metF (HPF_20935).
Thiamin monophosphate <=> Thiamine. Thiamin monophosphate + H2O <=> Thiamine + Orthophosphate (R02135, EC 3.1.3.100). Catalysed by ribosome biogenesis GTPase / thiamine phosphate phosphatase: rsgA (HPF_17960).
2-trans,6-trans-Farnesal <=> Farnesoic acid. 2-trans,6-trans-Farnesal + NAD+ + H2O <=> Farnesoic acid + NADH + H+ (R08146, EC 1.2.1.3). Catalysed by aldehyde dehydrogenase (NAD+): alkH (HPF_13170).
3-Ureidopropionate <=> beta-Alanine. 3-Ureidopropionate + H2O <=> beta-Alanine + CO2 + Ammonia (R00905, EC 3.5.1.6). Catalysed by beta-ureidopropionase / N-carbamoyl-L-amino-acid hydrolase: amaB (HPF_05305).
(R)-3-Ureidoisobutyrate <=> (R)-3-Amino-2-methylpropanoate. (R)-3-Ureidoisobutyrate + H2O <=> (R)-3-Amino-2-methylpropanoate + CO2 + Ammonia (R04666, EC 3.5.1.6). Catalysed by beta-ureidopropionase / N-carbamoyl-L-amino-acid hydrolase: amaB.
Naphthalene <=> cis-1,2-Dihydronaphthalene-1,2-diol. Naphthalene + Oxygen + NADH + H+ <=> cis-1,2-Dihydronaphthalene-1,2-diol + NAD+ (R02968, EC 1.14.12.12). Catalysed by naphthalene 1,2-dioxygenase ferredoxin component: nagAb (HPF_02900).
5-Hydroxyisourate <=> 5-Hydroxy-2-oxo-4-ureido-2,5-dihydro-1H-imidazole-5-carboxylate. 5-Hydroxyisourate + H2O <=> 5-Hydroxy-2-oxo-4-ureido-2,5-dihydro-1H-imidazole-5-carboxylate (R06601, EC 3.5.2.17). Catalysed by 5-hydroxyisourate hydrolase: pucM (HPF_05320).
(S)-Allantoin <=> Allantoate. (S)-Allantoin + H2O <=> Allantoate (R02425, EC 3.5.2.5). Catalysed by allantoinase: pgdA1 (HPF_05310).
2,5-Dihydroxypyridine <=> N-Formylmaleamic acid. 2,5-Dihydroxypyridine + Oxygen <=> N-Formylmaleamic acid (R09125, EC 1.13.11.9). Catalysed by 2,5-dihydroxypyridine 5,6-dioxygenase: nicX (HPF_00905).
Starch <=> Maltodextrin. Starch + n H2O <=> (n+1) Maltodextrin (R11261, EC 3.2.1.68). Catalysed by isoamylase: glgX (HPF_20805).
L-Threonine <=> 2-Oxobutanoate. L-Threonine <=> 2-Oxobutanoate + Ammonia (R00996, EC 4.3.1.19). Catalysed by threonine dehydratase: tdcB1 (HPF_00985), ilvA (HPF_20030), tdcB2 (HPF_21320).
S-Adenosyl-L-homocysteine <=> S-Ribosyl-L-homocysteine. S-Adenosyl-L-homocysteine + H2O <=> S-Ribosyl-L-homocysteine + Adenine (R00194, EC 3.2.2.9). Catalysed by adenosylhomocysteine nucleosidase: mtnN.
Ammonia <=> L-Glutamine. ATP + L-Glutamate + Ammonia <=> ADP + Orthophosphate + L-Glutamine (R00253, EC 6.3.1.2). Catalysed by glutamine synthetase: puuA1 (HPF_00595), glnT (HPF_00635), puuA2 (HPF_03880), puuA3 (HPF_11960), glnA (HPF_14825), HPF_17155.
Very-long-chain acyl-CoA <=> Very-long-chain alpha-carboxyacyl-CoA. ATP + Very-long-chain acyl-CoA + HCO3- <=> ADP + Orthophosphate + Very-long-chain alpha-carboxyacyl-CoA (R13256, EC 6.4.1.-). Catalysed by acetyl-CoA/propionyl-CoA/long-chain acyl-CoA carboxylase, biotin carboxylase, biotin carboxyl carrier protein: accA5.
(2R)-3-Sulfolactate <=> 3-Sulfopyruvate. (2R)-3-Sulfolactate + NAD+ <=> 3-Sulfopyruvate + NADH + H+ (R07136, EC 1.1.1.37). Catalysed by malate dehydrogenase: mdh1.
L-Arginine <=> L-Ornithine + Urea. L-Arginine + H2O <=> L-Ornithine + Urea (R00551, EC 3.5.3.1). Catalysed by arginase: rocF (HPF_03350).
D-Glyceraldehyde <=> D-Glycerate. D-Glyceraldehyde + H2O + Oxidized ferredoxin <=> D-Glycerate + H+ + Reduced ferredoxin (R08571, EC 1.2.7.5). Catalysed by aldehyde:ferredoxin oxidoreductase: ydhV (HPF_17405).
Sedoheptulose 7-phosphate <=> D-glycero-beta-D-manno-Heptose 7-phosphate (R05645, EC 5.3.1.28). Catalysed by D-sedoheptulose 7-phosphate isomerase: gmhA.
D-glycero-beta-D-manno-Heptose 1,7-bisphosphate <=> D-glycero-beta-D-manno-Heptose 1-phosphate. D-glycero-beta-D-manno-Heptose 1,7-bisphosphate + H2O <=> D-glycero-beta-D-manno-Heptose 1-phosphate + Orthophosphate (R05647, EC 3.1.3.82). Catalysed by D-glycero-D-manno-heptose 1,7-bisphosphate phosphatase: HPF_21195.
Propanoyl-CoA <=> Propenoyl-CoA. Electron-transferring flavoprotein + Propanoyl-CoA <=> Reduced electron-transferring flavoprotein + Propenoyl-CoA (R04432, EC 1.3.8.1). Catalysed by butyryl-CoA dehydrogenase: acdA8.
3-Oxopropanoate <=> Acetyl-CoA. 3-Oxopropanoate + CoA + NAD+ <=> Acetyl-CoA + CO2 + NADH + H+ (R00705, EC 1.2.1.18, 1.2.1.27). Catalysed by malonate-semialdehyde dehydrogenase (acetylating) / methylmalonate-semialdehyde dehydrogenase: mmsA (HPF_09110).
3-Oxopropanoate <=> Acetyl-CoA. 3-Oxopropanoate + CoA + NADP+ <=> Acetyl-CoA + CO2 + NADPH + H+ (R00706, EC 1.2.1.18). Catalysed by malonate-semialdehyde dehydrogenase (acetylating) / methylmalonate-semialdehyde dehydrogenase: mmsA.
2,3-Dihydroxy-p-cumate <=> 2-Hydroxy-3-carboxy-6-oxo-7-methylocta-2,4-dienoate. 2,3-Dihydroxy-p-cumate + Oxygen <=> 2-Hydroxy-3-carboxy-6-oxo-7-methylocta-2,4-dienoate (R05248, EC 1.13.11.-). Catalysed by 2,3-dihydroxy-p-cumate/2,3-dihydroxybenzoate 3,4-dioxygenase: nsaC (HPF_01755).
2-Hydroxy-3-carboxy-6-oxo-7-methylocta-2,4-dienoate <=> 2-Hydroxy-6-oxo-7-methylocta-2,4-dienoate. 2-Hydroxy-3-carboxy-6-oxo-7-methylocta-2,4-dienoate <=> 2-Hydroxy-6-oxo-7-methylocta-2,4-dienoate + CO2 (R05377, EC 4.1.1.-). Catalysed by HCOMODA/2-hydroxy-3-carboxy-muconic semialdehyde decarboxylase: HPF_01750.
Acetoacetate <=> (R)-3-Hydroxybutanoate. (R)-3-Hydroxybutanoate + NAD+ <=> Acetoacetate + NADH + H+ (R01361, EC 1.1.1.30). Catalysed by 3-hydroxybutyrate dehydrogenase: bdhA (HPF_10310).
1-Dephospho-KDO2-lipid A <=> 1-PEtN-KDO2-lipid A. Phosphatidylethanolamine + 1-Dephospho-KDO2-lipid A <=> Diacylglycerol + 1-PEtN-KDO2-lipid A (R12202, EC 2.7.8.43). Catalysed by lipid A ethanolaminephosphotransferase: eptA1 (HPF_11450), eptA2 (HPF_22550).
L-Serine <=> Pyruvate. L-Serine <=> Pyruvate + Ammonia (R00220, EC 4.3.1.17, 4.3.1.19). Catalysed by L-serine dehydratase: sdaA (HPF_16585); threonine dehydratase: tdcB1, ilvA, tdcB2.
3-Aminopropanal <=> beta-Alanine. 3-Aminopropanal + NAD+ + H2O <=> beta-Alanine + NADH + H+ (R00904, EC 1.2.1.3). Catalysed by aldehyde dehydrogenase (NAD+): alkH.
8-Amino-7-(carboxyamino)nonanoate <=> Dethiobiotin. 8-Amino-7-(carboxyamino)nonanoate + ATP <=> Dethiobiotin + ADP + Orthophosphate (R12934, EC 6.3.3.3). Catalysed by dethiobiotin synthetase: bioD1.
D-Glucose 1-phosphate <=> CDP-glucose. CTP + D-Glucose 1-phosphate <=> Diphosphate + CDP-glucose (R00956, EC 2.7.7.33). Catalysed by glucose-1-phosphate cytidylyltransferase: rfbF (HPF_15450).
CDP-4-dehydro-6-deoxy-D-glucose <=> CDP-4-dehydro-3,6-dideoxy-D-glucose. CDP-4-dehydro-3,6-dideoxy-D-glucose + NAD+ + H2O <=> CDP-4-dehydro-6-deoxy-D-glucose + NADH + H+ (R03391, EC 1.17.1.1). Catalysed by CDP-4-dehydro-6-deoxyglucose reductase, E3: ascD (HPF_04790).
CDP-4-dehydro-6-deoxy-D-glucose <=> CDP-4-dehydro-3,6-dideoxy-D-glucose. CDP-4-dehydro-3,6-dideoxy-D-glucose + NADP+ + H2O <=> CDP-4-dehydro-6-deoxy-D-glucose + NADPH + H+ (R03392, EC 1.17.1.1). Catalysed by CDP-4-dehydro-6-deoxyglucose reductase, E3: ascD.
L-Histidine <=> Hercynine. L-Histidine + 3 S-Adenosyl-L-methionine + H+ <=> Hercynine + 3 S-Adenosyl-L-homocysteine (R01169, EC 2.1.1.44). Catalysed by L-histidine Nalpha-methyltransferase: egtD (HPF_06425).
1D-myo-Inositol 3-phosphate <=> myo-Inositol. 1D-myo-Inositol 3-phosphate + H2O <=> myo-Inositol + Orthophosphate (R01187, EC 3.1.3.25). Catalysed by myo-inositol-1(or 4)-monophosphatase: suhB (HPF_18380).
N4-Acetylaminobutanal <=> 4-Acetamidobutanoate. N4-Acetylaminobutanal + NAD+ + H2O <=> 4-Acetamidobutanoate + NADH + H+ (R05050, EC 1.2.1.3). Catalysed by aldehyde dehydrogenase (NAD+): alkH.
gamma-L-Glutamylputrescine <=> gamma-Glutamyl-gamma-aminobutyraldehyde. gamma-L-Glutamylputrescine + H2O + Oxygen <=> gamma-Glutamyl-gamma-aminobutyraldehyde + Ammonia + Hydrogen peroxide (R07415, EC 1.4.3.-). Catalysed by gamma-glutamylputrescine oxidase: puuB (HPF_00580).
(S)-Malate <=> Pyruvate + CO2. (S)-Malate + NADP+ <=> Pyruvate + CO2 + NADPH + H+ (R00216, EC 1.1.1.40). Catalysed by malate dehydrogenase (oxaloacetate-decarboxylating)(NADP+): maeB1 (HPF_05295), maeB2 (HPF_23005).
2-Oxo-2,3-dihydrofuran-5-acetate <=> 3-Oxoadipate. 2-Oxo-2,3-dihydrofuran-5-acetate + H2O <=> 3-Oxoadipate (R02991, EC 3.1.1.24). Catalysed by 3-oxoadipate enol-lactonase: catD3 (HPF_16710).
1-Acyl-sn-glycerol 3-phosphate <=> Phosphatidate. Phosphatidate + CoA <=> 1-Acyl-sn-glycerol 3-phosphate + Acyl-CoA (R02241, EC 2.3.1.51). Catalysed by 1-acyl-sn-glycerol-3-phosphate acyltransferase: plsC2 (HPF_04545), plsC3 (HPF_21190).
1,2-Diacyl-sn-glycerol <=> Triacylglycerol. Triacylglycerol + CoA <=> 1,2-Diacyl-sn-glycerol + Acyl-CoA (R02251, EC 2.3.1.20). Catalysed by wax synthase / diacylglycerol O-acyltransferase: tgs1 (HPF_03405), HPF_05545.
2,5-Dioxopentanoate <=> 2-Oxoglutarate. 2,5-Dioxopentanoate + NADP+ + H2O <=> 2-Oxoglutarate + NADPH + H+ (R00264, EC 1.2.1.3). Catalysed by aldehyde dehydrogenase (NAD+): alkH.
(S)-1-Pyrroline-5-carboxylate <=> L-Proline. L-Proline + NAD+ <=> (S)-1-Pyrroline-5-carboxylate + NADH + H+ (R01248, EC 1.5.1.2). Catalysed by pyrroline-5-carboxylate reductase: proC.
Prephenate <=> L-Arogenate. Oxaloacetate + L-Arogenate <=> L-Aspartate + Prephenate (R01731, EC 2.6.1.57). Catalysed by aromatic-amino-acid transaminase: tyrB.
alpha-D-Glucose 6-phosphate <=> D-Glucose 1-phosphate. D-Glucose 1-phosphate <=> alpha-D-Glucose 6-phosphate (R00959, EC 5.4.2.2). Catalysed by phosphoglucomutase: pgm.
Toluene <=> Benzyl alcohol. Benzyl alcohol + 2 Oxidized ferredoxin + H2O <=> Toluene + Oxygen + 2 Reduced ferredoxin + 2 H+ (R02550, EC 1.14.13.-). Catalysed by toluene monooxygenase system protein A: tmoA1 (HPF_01805); toluene monooxygenase system protein B: tmoB (HPF_01800); toluene monooxygenase system ferredoxin subunit: tmoC (HPF_01795); toluene monooxygenase system protein D: tmoD (HPF_01790); toluene monooxygenase system protein E: tmoE (HPF_01785); toluene monooxygenase electron transfer component: tmoF (HPF_01780).
Siroheme <=> 12,18-Didecarboxysiroheme. Siroheme <=> 12,18-Didecarboxysiroheme + 2 CO2 (R12000, EC 4.1.1.111). Catalysed by siroheme decarboxylase: HPF_07375, HPF_07380, HPF_07385.
L-Ornithine <=> D-Ornithine (R00672, EC 5.1.1.10). Catalysed by amino-acid racemase: HPF_10875.
L-Arogenate <=> L-Phenylalanine. L-Arogenate <=> L-Phenylalanine + H2O + CO2 (R00691, EC 4.2.1.51). Catalysed by chorismate mutase / prephenate dehydratase: pheA.
UDP-glucuronate <=> UDP-D-xylose. UDP-glucuronate <=> UDP-D-xylose + CO2 (R01384, EC 4.1.1.35). Catalysed by UDP-glucuronate decarboxylase: HPF_10785.
Betaine aldehyde <=> Betaine. Betaine aldehyde + NAD+ + H2O <=> Betaine + NADH + 2 H+ (R02565, EC 1.2.1.8). Catalysed by betaine-aldehyde dehydrogenase: gbsA (HPF_15795).
Betaine aldehyde <=> Betaine. Betaine aldehyde + NADP+ + H2O <=> Betaine + NADPH + 2 H+ (R02566, EC 1.2.1.8). Catalysed by betaine-aldehyde dehydrogenase: gbsA.
Nitrate <=> Nitrite. Nitrate + Hydroquinone <=> Nitrite + Quinone + H2O (R09497, EC 1.7.5.1). Catalysed by nitrate reductase / nitrite oxidoreductase, alpha subunit: narG; nitrate reductase / nitrite oxidoreductase, beta subunit: narH; nitrate reductase gamma subunit: narV.
Methane <=> Methanol. Methane + Hydroquinone + Oxygen <=> Methanol + Quinone + H2O (R09518, EC 1.14.18.3). Catalysed by methane monooxygenase subunit A: pmoA1 (HPF_13160); methane/ammonia monooxygenase subunit B: pmoB1; methane/ammonia monooxygenase subunit C: HPF_13165.
D-Arginine <=> 5-Guanidino-2-oxopentanoate. D-Arginine + Acceptor + H2O <=> 5-Guanidino-2-oxopentanoate + Ammonia + Reduced acceptor (R11018, EC 1.4.99.6). Catalysed by D-arginine dehydrogenase: lhgO1 (HPF_07855).
Hexadecanoic acid <=> Palmitoyl-CoA. ATP + Hexadecanoic acid + CoA <=> AMP + Palmitoyl-CoA + Diphosphate (R01280, EC 6.2.1.3). Catalysed by long-chain-fatty-acid---CoA ligase: HPF_03155, HPF_03805, HPF_05370, HPF_12780, HPF_12995, HPF_13055, HPF_13320, lcfB6 (HPF_19235), fadD1 (HPF_20915), fadD2 (HPF_21245), fadD3 (HPF_21985).
Ubiquinone + NADH + H+ => Ubiquinol + NAD+. Ubiquinone + NADH + H+ + 4 H+ <=> Ubiquinol + NAD+ + 4 H+ (R11945, EC 7.1.1.2). Catalysed by NADH-quinone oxidoreductase subunit A: ndhC (HPF_07495); NADH-quinone oxidoreductase subunit B: nuoB (HPF_07500); NADH-quinone oxidoreductase subunit C: nuoC1 (HPF_07505); NADH-quinone oxidoreductase subunit D: nuoD (HPF_07510); NADH-quinone oxidoreductase subunit E: nqo1 (HPF_07515); NADH-quinone oxidoreductase subunit F: nuoF1 (HPF_07520); NADH-quinone oxidoreductase subunit G: nqo2 (HPF_07525); NADH-quinone oxidoreductase subunit H: nuoH (HPF_07530); NADH-quinone oxidoreductase subunit I: nuoI (HPF_07535); NADH-quinone oxidoreductase subunit J: nuoJ (HPF_07540); NADH-quinone oxidoreductase subunit K: nuoK (HPF_07545); NADH-quinone oxidoreductase subunit L: nuoL (HPF_07550); NADH-quinone oxidoreductase subunit M: nuoM (HPF_07555); NADH-quinone oxidoreductase subunit N: nuoN (HPF_07560).
D-Ribose 5-phosphate <=> 5-Phospho-alpha-D-ribose 1-diphosphate. ATP + D-Ribose 5-phosphate <=> AMP + 5-Phospho-alpha-D-ribose 1-diphosphate (R01049, EC 2.7.6.1). Catalysed by ribose-phosphate pyrophosphokinase: prs1 (HPF_06560), prs2 (HPF_14810).
Thiosulfate <=> Sulfate. Thiosulfate + 5 H2O + 8 Ferricytochrome c <=> 2 Sulfate + 8 Ferrocytochrome c + 10 H+ (R10151). Catalysed by L-cysteine S-thiosulfotransferase: soxA (HPF_06290); L-cysteine S-thiosulfotransferase: HPF_06295; S-sulfosulfanyl-L-cysteine sulfohydrolase: yfkN (HPF_06300); sulfane dehydrogenase subunit SoxC: HPF_06265; sulfur-oxidizing protein SoxY: HPF_06280, HPF_17550; sulfur-oxidizing protein SoxZ: HPF_06285; S-disulfanyl-L-cysteine oxidoreductase SoxD: cyt (HPF_06270).
Salicylate <=> 2,5-Dihydroxybenzoate. Salicylate + NADH + Oxygen + H+ <=> 2,5-Dihydroxybenzoate + NAD+ + H2O (R07709, EC 1.14.13.172). Catalysed by naphthalene 1,2-dioxygenase ferredoxin component: nagAb; salicylate 5-hydroxylase large subunit: nagG (HPF_02890); salicylate 5-hydroxylase small subunit: nagH (HPF_02895).
Salicylate <=> 2,5-Dihydroxybenzoate. Salicylate + NADPH + Oxygen + H+ <=> 2,5-Dihydroxybenzoate + NADP+ + H2O (R07710, EC 1.14.13.172). Catalysed by naphthalene 1,2-dioxygenase ferredoxin component: nagAb; salicylate 5-hydroxylase large subunit: nagG; salicylate 5-hydroxylase small subunit: nagH.
Hydrogen sulfide <=> Sulfur. Hydrogen sulfide + 2 Ferricytochrome c <=> Sulfur + 2 Ferrocytochrome c + 2 H+ (R09499, EC 1.8.2.3). Catalysed by sulfide dehydrogenase [flavocytochrome c] flavoprotein chain: fccB (HPF_06250); cytochrome subunit of sulfide dehydrogenase: fccA (HPF_06255).
2-Oxoadipate <=> Glutaryl-CoA. 2-Oxoadipate + CoA + NAD+ <=> Glutaryl-CoA + CO2 + NADH + H+ (R01933, EC 1.2.1.-). Catalysed by dihydrolipoyl dehydrogenase: lpdA, lpd; 2-oxoglutarate dehydrogenase E2 component (dihydrolipoamide succinyltransferase): sucB.
Malonyl-[acyl-carrier protein] + Hexadecanoyl-[acp] <=> 3-Oxostearoyl-[acp]. Hexadecanoyl-[acp] + Malonyl-[acyl-carrier protein] <=> 3-Oxostearoyl-[acp] + Acyl-carrier protein + CO2 (R07762, EC 2.3.1.179, 2.3.1.41). Catalysed by 3-oxoacyl-[acyl-carrier-protein] synthase I: fabF1, fabF2; 3-oxoacyl-[acyl-carrier-protein] synthase II: fabF3, fabF4.
3-Oxostearoyl-[acp] <=> (3R)-3-Hydroxyoctadecanoyl-[acyl-carrier protein]. 3-Oxostearoyl-[acp] + NADPH + H+ <=> (3R)-3-Hydroxyoctadecanoyl-[acyl-carrier protein] + NADP+ (R07763, EC 1.1.1.100). Catalysed by 3-oxoacyl-[acyl-carrier protein] reductase: fabG1, fabG7, fabG9, fabG10, fabG11, fabG12.
(3R)-3-Hydroxyoctadecanoyl-[acyl-carrier protein] <=> (2E)-Octadecenoyl-[acp]. (3R)-3-Hydroxyoctadecanoyl-[acyl-carrier protein] <=> (2E)-Octadecenoyl-[acp] + H2O (R07764, EC 2.3.1.-, 4.2.1.-). Catalysed by 3-hydroxyacyl-[acyl-carrier-protein] dehydratase: fabZ, HPF_16300.
(2E)-Octadecenoyl-[acp] <=> Octadecanoyl-[acyl-carrier protein]. (2E)-Octadecenoyl-[acp] + NADH + H+ <=> Octadecanoyl-[acyl-carrier protein] + NAD+ (R07765, EC 1.3.1.9). Catalysed by enoyl-[acyl-carrier protein] reductase I: fabI.
Retinol <=> Retinal. Retinol + NAD+ <=> Retinal + NADH + H+ (R02124, EC 1.1.1.1). Catalysed by S-(hydroxymethyl)glutathione dehydrogenase / alcohol dehydrogenase: flhA1 (HPF_05340).
CoA <=> Acyl-carrier protein. CoA + Apo-[acyl-carrier protein] <=> Adenosine 3',5'-bisphosphate + Acyl-carrier protein (R01625, EC 2.7.8.7). Catalysed by holo-[acyl-carrier protein] synthase: acpS (HPF_18630).
Acetyl-CoA <=> Malonyl-CoA. Malonyl-CoA <=> Acetyl-CoA + CO2 (R00233, EC 4.1.1.9). Catalysed by malonyl-CoA decarboxylase: HPF_14985.
Acetoacetyl-CoA <=> Acetoacetate. Succinyl-CoA + Acetoacetate <=> Succinate + Acetoacetyl-CoA (R00410, EC 2.8.3.5). Catalysed by 3-oxoacid CoA-transferase subunit A: scoA (HPF_16475); 3-oxoacid CoA-transferase subunit B: scoB (HPF_16470).
